2015_09_22_model (marichards/methanococcus): De Novo Pyrimidine Synthesis
Organism: an organism or community that the file does not name
7 reactions and 11 genes.

- Uracil + PRPP -> PPi + UMP in the cytosol. UMP:pyrophosphate phosphoribosyltransferase (EC 2.4.2.9), encoded by mmp0680.
- H2O + S-Dihydroorotate <-> H+ + N-Carbamoyl-L-aspartate in the cytosol. (S)-Dihydroorotate amidohydrolase (EC 3.5.2.3), encoded by mmp1009.
- H2O + 2 ATP + H2CO3 + L-Glutamine -> H+ + Phosphate + 2 ADP + L-Glutamate + Carbamoylphosphate in the cytosol. Carbon-dioxide:L-glutamine amido-ligase (ADP-forming, (EC 6.3.5.5), encoded by mmp1589 and mmp1013.
- L-Aspartate + Carbamoylphosphate -> 2 H+ + Phosphate + N-Carbamoyl-L-aspartate in the cytosol. Carbamoyl-phosphate:L-aspartate carbamoyltransferase (EC 2.1.3.2), encoded by mmp1104 or mmp1659.
- NAD + S-Dihydroorotate <-> H+ + NADH + Orotate in the cytosol. (S)-Dihydroorotate:(acceptor) oxidoreductase (EC 1.3.1.14, 1.3.99.11, 1.3.3.2), encoded by mmp0439 and mmp0919.
- PRPP + Orotate -> PPi + Orotidylic acid in the cytosol. Orotidine-5'-phosphate:pyrophosphate phosphoribosyltransferase (EC 2.4.2.10), encoded by mmp0079 or mmp1492.
- H+ + Orotidylic acid -> CO2 + UMP in the cytosol. Orotidine-5'-phosphate carboxy-lyase (EC 4.1.1.23), encoded by mmp0602.